De Novo Triacylglycerol Biosynthesis TG(a-25:0/17:0/i-14:0) (SMP0107067, PW108108)

Organism: Rattus norvegicus
Category: Metabolic

Description:
A triglyceride (TG, triacylglycerol, TAG, or triacylglyceride) is an ester derived from glycerol and three fatty acids. Triglycerides are the main constituents of body fat in humans and other animals, as well as vegetable fat. They are also present in the blood to enable the bidirectional transference of adipose fat and blood glucose from the liver, and are a major component of human skin oils (Wikipedia). De novo biosynthesis of triglycerides is also known as the phosphatidic acid pathway, and it is mainly associated with the liver and adipose tissue. All membrane-localized enzymes are coloured dark green in the image. First, dihydroxyacetone phosphate (or glycerone phosphate) from glycolysis is used by the cytosolic enzyme glycerol-3-phosphate dehydrogenase [NAD(+)] to synthesize sn-glycerol 3-phosphate. Second, the mitochondrial outer membrane enzyme glycerol-3-phosphate acyltransferase esterifies an acyl-group to the sn-1 position of sn-glycerol 3-phosphate to form 1-acyl-sn-glycerol 3-phosphate (lysophosphatidic acid or LPA). The next three steps are localized to the endoplasmic reticulum membrane. The enzyme 1-acyl-sn-glycerol-3-phosphate acyltransferase converts LPA into phosphatidic acid (1,2-diacyl-sn-glycerol 3-phosphate) by esterifying an acyl-group to the sn-2 position of the glycerol backbone. Next, magnesium-dependent phosphatidate phosphatase catalyzes the conversion of phosphatidic acid into diacylglycerol. Last, the enzyme diacylglycerol O-acyltransferase synthesizes triacylglycerol from diacylglycerol and a fatty acyl-CoA.

Steps:
1. NADH + Dihydroxyacetone phosphate + Hydrogen Ion => NAD + Glycerol 3-phosphate; enzyme: Glycerol-3-phosphate dehydrogenase [NAD(+)], cytoplasmic (Gpd1l)
2. Anteisopentacosanoyl-CoA + Glycerol 3-phosphate => Coenzyme A + LPA(a-25:0/0:0); enzyme: Glycerol-3-phosphate acyltransferase 2, mitochondrial (Gpat2)
3. Transport: LPA(a-25:0/0:0) [Mitochondrial Outer Membrane] => LPA(a-25:0/0:0) [Endoplasmic Reticulum Membrane]
4. LPA(a-25:0/0:0) + Heptadecanoyl-CoA => Coenzyme A + PA(a-25:0/17:0); enzyme: 1-acylglycerol-3-phosphate O-acyltransferase 1
5. Water + PA(a-25:0/17:0) => DG(a-25:0/17:0/0:0) + Phosphate; enzyme: Lipin 2
6. DG(a-25:0/17:0/0:0) + Isotetradecanoyl-CoA => Coenzyme A + TG(a-25:0/17:0/i-14:0); enzyme: Diacylglycerol O-acyltransferase (Dgat1)

Linked pathways:
Glycolysis via Dihydroxyacetone phosphate

Proteins:
Glycerol-3-phosphate dehydrogenase [NAD(+)] (Gpd1l, D3ZAP9); Glycerol-3-phosphate acyltransferase 2, mitochondrial (Gpat2, D3ZI76); 1-acylglycerol-3-phosphate O-acyltransferase 1; Lipin 2; Diacylglycerol O-acyltransferase 1 (Dgat1, Q9ERM3)

Metabolites:
Anteisopentacosanoyl-CoA; Coenzyme A; DG(a-25:0/17:0/0:0); Dihydroxyacetone phosphate; Glycerol 3-phosphate; Heptadecanoyl-CoA; Hydrogen Ion; Isotetradecanoyl-CoA; LPA(a-25:0/0:0); NAD; NADH; PA(a-25:0/17:0); Phosphate; TG(a-25:0/17:0/i-14:0); Water